Escherichia coli 042 (maitevs/proyecto_redes): Pyrimidine catabolism
Organism: Escherichia coli 042
5 reactions and 7 genes.
The model file names no subsystems; reactions are grouped by the subsystem or pathway that their identifiers have in BiGG, VMH, KEGG or MetaCyc, so a group may be only a fragment of its pathway.

reaction | equation | compartment | EC | gene rule | PMID
Dihydropyrimidinase (5, 6-Dihydrouracil) | 5,6-dihydrouracil + H2O -> N-carbamoyl-beta-alaninate + H+ | cytosol | 3.5.2.2 | WP_001264459.1 or EC042_RS24705 | -
Dihydropyrimidinase (Dihydrothymine) | 5,6-dihydrothymine + H2O -> 3-Ureidoisobutyrate + H+ | cytosol | 3.5.2.2 | WP_001264459.1 or EC042_RS24705 | -
5-Methylcytosine aminohydrolase | 5-Methylcytosine + H+ + H2O -> Ammonium + Thymine | cytosol | - | EC042_RS01975 or WP_001355157.1 | -
DCTP aminohydrolase (dUMP-forming) | DCTP + 2 H2O -> DUMP + Ammonium + Diphosphate | cytosol | - | WP_000553553.1 or EC042_RS12720 | -
ATP:2-deoxy-5-hydroxymethylcytidine-5-diphosphate phosphotransferase | 2-Deoxy-5-hydroxymethylcytidine-5-diphosphate + ATP-energy <-> 2-Deoxy-5-hydroxymethylcytidine-5-triphosphate + ADP | cytosol | - | WP_000963837.1 | -